Oscillatoria-nigro-viridis (paromita98/RECONSTRUCTION-OF-GENOME-SCALE-METABOLIC-MODEL): L-cysteine biosynthesis VII (from S-sulfo-L-cysteine)
Organism: an organism or community that the file does not name
4 reactions and 2 genes.

reaction | equation | compartment | EC | gene rule | PMID
rxn00423_c0: acetyl-CoA:L-serine O-acetyltransferase | Acetyl-CoA + L-Serine → CoA + O-Acetyl-L-serine | cytosol | 2.3.1.30 | NC_019729_1_5589863_5589219 or NC_019729_1_6445178_6444558 | -
rxn06256_c0: Glutathione:protein-disulfide oxidoreductase | 2 GSH + Insulin ⇌ Oxidized glutathione + Insulin dithiol | cytosol | 1.8.4.2 | - | -
rxn06527_c0: Glutathione:protein-disulfide oxidoreductase | Oxidized glutathione + Protein dithiol ⇌ 2 GSH + Protein disulfide | cytosol | 1.8.4.2 | - | -
rxn08670_c0: glutaredoxin reductase | 2 GSH + glutaredoxin (oxidized) ⇌ Oxidized glutathione + glutaredoxin (reduced) | cytosol | 1.8.4.2 | - | -

Genes: NC_019729_1_5589863_5589219, NC_019729_1_6445178_6444558